Nitrogen cycle - Ferrimonas lipolytica
KEGG pathway fes01310
Organism: Ferrimonas lipolytica (Prokaryotes > Bacteria > other Gammaproteobacteria > Ferrimonas)
Derived from the reference map by orthology, which does not show that the pathway is active here.
Class: Pathway map

[Dissimilatory nitrate reduction, nitrate => ammonia (module M00530, complete in this genome)]
Step 1: Nitrate => Nitrite. Nitrite + Acceptor + H2O <=> Nitrate + Reduced acceptor (R00798, EC 1.7.99.-). Catalysed by assimilatory nitrate reductase catalytic subunit: HER31_12825; nitrate reductase (cytochrome): napA (HER31_06135), napA (HER31_08440), napA (HER31_11580); nitrate reductase (cytochrome), electron transfer subunit: HER31_06130, HER31_08445, HER31_11575. Alternatively: 2 Ferrocytochrome + Nitrate <=> 2 Ferricytochrome + Nitrite + H2O (R03071, EC 1.9.6.1). Catalysed by nitrate reductase (cytochrome): napA.
Step 2: Nitrite => Ammonia. Ammonia + 3 NAD+ + 2 H2O <=> Nitrite + 3 NADH + 3 H+ (R00787, EC 1.7.1.15). Catalysed by nitrite reductase (NADH) large subunit: nirB (HER31_12835); nitrite reductase (NADH) small subunit: nirD (HER31_12840). Alternatively: Ammonia + 2 H2O + 6 Ferricytochrome c <=> Nitrite + 6 Ferrocytochrome c + 6 H+ (R05712, EC 1.7.2.2). Catalysed by nitrite reductase (cytochrome c-552): HER31_01295, nrfA (HER31_05330), HER31_06195, nrfA (HER31_13675).

[Modules complete in this genome]
Dissimilatory nitrate reduction, nitrate => ammonia (M00530)
